One subsystem of bin55.mdl (vicru93/Community-scale-metabolic-modelling-in-AD), a genome-scale metabolic model of an organism or community that the file does not name: 14 reactions and 42 genes.
The model file names no subsystems; reactions are grouped by the subsystem or pathway that their identifiers have in BiGG, VMH, KEGG or MetaCyc, so a group may be only a fragment of its pathway.

1. (S)-3-Hydroxybutanoyl-CoA:NAD+ oxidoreductase, EC 1.1.1.211, 1.1.1.35
   NAD + (S)-3-Hydroxybutyryl-CoA ⇌ NADH + H+ + Acetoacetyl-CoA  (cytosol)
   Genes: (bin55.fa_assembly.RAST.CDS.72 and bin55.fa_assembly.RAST.CDS.72_mRNA and bin55.fa_assembly.RAST.CDS.1278_mRNA and bin55.fa_assembly.RAST.CDS.1632_mRNA and bin55.fa_assembly.RAST.CDS.952_mRNA and bin55.fa_assembly.RAST.CDS.1278 and bin55.fa_assembly.RAST.CDS.653 and bin55.fa_assembly.RAST.CDS.1632 and bin55.fa_assembly.RAST.CDS.952) or (bin55.fa_assembly.RAST.CDS.653 and bin55.fa_assembly.RAST.CDS.1279)
   Rhea 30802; KEGG R01975; MetaNetX MNXR100541

2. Acetyl-CoA:acetyl-CoA C-acetyltransferase, EC 2.3.1.9
   2 Acetyl-CoA ⇌ CoA + Acetoacetyl-CoA  (cytosol)
   Genes: (bin55.fa_assembly.RAST.CDS.1943_mRNA and bin55.fa_assembly.RAST.CDS.1943) or (bin55.fa_assembly.RAST.CDS.1280 and bin55.fa_assembly.RAST.CDS.2033 and bin55.fa_assembly.RAST.CDS.618 and bin55.fa_assembly.RAST.CDS.1633) or (bin55.fa_assembly.RAST.CDS.1280 and bin55.fa_assembly.RAST.CDS.2033 and bin55.fa_assembly.RAST.CDS.618 and bin55.fa_assembly.RAST.CDS.1633)
   Rhea 21039; KEGG R00238; MetaNetX MNXR95194

3. Lauroyl-CoA:(acceptor) 2,3-oxidoreductase, EC 1.3.99.13, 1.3.99.-, 1.3.99.3, 1.3.3.6
   FAD + H+ + Lauroyl-CoA ⇌ FADH2 + (2E)-Dodecenoyl-CoA  (cytosol)
   Genes: (bin55.fa_assembly.RAST.CDS.184 and bin55.fa_assembly.RAST.CDS.617) or (bin55.fa_assembly.RAST.CDS.770_mRNA and bin55.fa_assembly.RAST.CDS.1782 and bin55.fa_assembly.RAST.CDS.1959 and bin55.fa_assembly.RAST.CDS.68_mRNA and bin55.fa_assembly.RAST.CDS.2200_mRNA and bin55.fa_assembly.RAST.CDS.770 and bin55.fa_assembly.RAST.CDS.677 and bin55.fa_assembly.RAST.CDS.2200 and bin55.fa_assembly.RAST.CDS.2031_mRNA and bin55.fa_assembly.RAST.CDS.64 and bin55.fa_assembly.RAST.CDS.677_mRNA and bin55.fa_assembly.RAST.CDS.2031 and bin55.fa_assembly.RAST.CDS.1782_mRNA and bin55.fa_assembly.RAST.CDS.68 and bin55.fa_assembly.RAST.CDS.1959_mRNA and bin55.fa_assembly.RAST.CDS.64_mRNA)
   Rhea 31042; KEGG R03857; MetaNetX MNXR95299

4. Decanoyl-CoA:(acceptor) 2,3-oxidoreductase, EC 1.3.99.13, 1.3.99.-, 1.3.99.3, 1.3.3.6
   FAD + H+ + Decanoyl-CoA ⇌ FADH2 + (2E)-Decenoyl-CoA  (cytosol)
   Genes: (bin55.fa_assembly.RAST.CDS.184 and bin55.fa_assembly.RAST.CDS.617) or (bin55.fa_assembly.RAST.CDS.770_mRNA and bin55.fa_assembly.RAST.CDS.1782 and bin55.fa_assembly.RAST.CDS.1959 and bin55.fa_assembly.RAST.CDS.68_mRNA and bin55.fa_assembly.RAST.CDS.2200_mRNA and bin55.fa_assembly.RAST.CDS.770 and bin55.fa_assembly.RAST.CDS.677 and bin55.fa_assembly.RAST.CDS.2200 and bin55.fa_assembly.RAST.CDS.2031_mRNA and bin55.fa_assembly.RAST.CDS.64 and bin55.fa_assembly.RAST.CDS.677_mRNA and bin55.fa_assembly.RAST.CDS.2031 and bin55.fa_assembly.RAST.CDS.1782_mRNA and bin55.fa_assembly.RAST.CDS.68 and bin55.fa_assembly.RAST.CDS.1959_mRNA and bin55.fa_assembly.RAST.CDS.64_mRNA)
   Rhea 28357; KEGG R04754; MetaNetX MNXR109095

5. Glutaryl-CoA:(acceptor) 2,3-oxidoreductase (decarboxylating), EC 1.3.99.7
   FAD + H+ + Glutaryl-CoA → CO2 + Crotonyl-CoA + FADH2  (cytosol)
   Genes: bin55.fa_assembly.RAST.CDS.770_mRNA and bin55.fa_assembly.RAST.CDS.1782 and bin55.fa_assembly.RAST.CDS.1959 and bin55.fa_assembly.RAST.CDS.68_mRNA and bin55.fa_assembly.RAST.CDS.2200_mRNA and bin55.fa_assembly.RAST.CDS.770 and bin55.fa_assembly.RAST.CDS.677 and bin55.fa_assembly.RAST.CDS.2200 and bin55.fa_assembly.RAST.CDS.2031_mRNA and bin55.fa_assembly.RAST.CDS.64 and bin55.fa_assembly.RAST.CDS.677_mRNA and bin55.fa_assembly.RAST.CDS.2031 and bin55.fa_assembly.RAST.CDS.1782_mRNA and bin55.fa_assembly.RAST.CDS.68 and bin55.fa_assembly.RAST.CDS.1959_mRNA and bin55.fa_assembly.RAST.CDS.64_mRNA
   Rhea 30850, 13392; KEGG R02487; MetaNetX MNXR100293

6. Butanoyl-CoA:oxygen 2-oxidoreductase, EC 1.3.99.3, 1.3.3.6, 1.3.99.-, 1.3.8.1, 1.3.99.2
   Crotonyl-CoA + FADH2 → FAD + H+ + Butyryl-CoA  (cytosol)
   Genes: (bin55.fa_assembly.RAST.CDS.184 and bin55.fa_assembly.RAST.CDS.617) or (bin55.fa_assembly.RAST.CDS.770_mRNA and bin55.fa_assembly.RAST.CDS.1782 and bin55.fa_assembly.RAST.CDS.1959 and bin55.fa_assembly.RAST.CDS.68_mRNA and bin55.fa_assembly.RAST.CDS.2200_mRNA and bin55.fa_assembly.RAST.CDS.770 and bin55.fa_assembly.RAST.CDS.677 and bin55.fa_assembly.RAST.CDS.2200 and bin55.fa_assembly.RAST.CDS.2031_mRNA and bin55.fa_assembly.RAST.CDS.64 and bin55.fa_assembly.RAST.CDS.677_mRNA and bin55.fa_assembly.RAST.CDS.2031 and bin55.fa_assembly.RAST.CDS.1782_mRNA and bin55.fa_assembly.RAST.CDS.68 and bin55.fa_assembly.RAST.CDS.1959_mRNA and bin55.fa_assembly.RAST.CDS.64_mRNA) or (bin55.fa_assembly.RAST.CDS.849 and bin55.fa_assembly.RAST.CDS.2199 and bin55.fa_assembly.RAST.CDS.2199_mRNA and bin55.fa_assembly.RAST.CDS.62 and bin55.fa_assembly.RAST.CDS.849_mRNA and bin55.fa_assembly.RAST.CDS.62_mRNA)
   Rhea 30734, 24007; KEGG R01175; MetaNetX MNXR95302

7. (S)-3-Hydroxybutanoyl-CoA 3-epimerase, EC 5.1.2.3
   (S)-3-Hydroxybutyryl-CoA ⇌ (R)-3-Hydroxybutanoyl-CoA  (cytosol)
   Genes: bin55.fa_assembly.RAST.CDS.653
   KEGG R03276; MetaNetX MNXR108069

8. Palmitoyl-CoA:oxygen 2-oxidoreductase, EC 1.3.99.3, 1.3.99.-, 1.3.99.13, 1.3.8.9, 1.3.3.6
   FAD + H+ + Palmitoyl-CoA ⇌ FADH2 + (2E)-Hexadecenoyl-CoA  (cytosol)
   Genes: (bin55.fa_assembly.RAST.CDS.184 and bin55.fa_assembly.RAST.CDS.617) or (bin55.fa_assembly.RAST.CDS.770_mRNA and bin55.fa_assembly.RAST.CDS.1782 and bin55.fa_assembly.RAST.CDS.1959 and bin55.fa_assembly.RAST.CDS.68_mRNA and bin55.fa_assembly.RAST.CDS.2200_mRNA and bin55.fa_assembly.RAST.CDS.770 and bin55.fa_assembly.RAST.CDS.677 and bin55.fa_assembly.RAST.CDS.2200 and bin55.fa_assembly.RAST.CDS.2031_mRNA and bin55.fa_assembly.RAST.CDS.64 and bin55.fa_assembly.RAST.CDS.677_mRNA and bin55.fa_assembly.RAST.CDS.2031 and bin55.fa_assembly.RAST.CDS.1782_mRNA and bin55.fa_assembly.RAST.CDS.68 and bin55.fa_assembly.RAST.CDS.1959_mRNA and bin55.fa_assembly.RAST.CDS.64_mRNA)
   Rhea 30750; KEGG R01279; MetaNetX MNXR95301

9. Hexanoyl-CoA:(acceptor) 2,3-oxidoreductase, EC 1.3.99.3, 1.3.99.-, 1.3.8.1, 1.3.99.13, 1.3.3.6
   FAD + H+ + Hexanoyl-CoA ⇌ FADH2 + (2E)-Hexenoyl-CoA  (cytosol)
   Genes: (bin55.fa_assembly.RAST.CDS.184 and bin55.fa_assembly.RAST.CDS.617) or (bin55.fa_assembly.RAST.CDS.770_mRNA and bin55.fa_assembly.RAST.CDS.1782 and bin55.fa_assembly.RAST.CDS.1959 and bin55.fa_assembly.RAST.CDS.68_mRNA and bin55.fa_assembly.RAST.CDS.2200_mRNA and bin55.fa_assembly.RAST.CDS.770 and bin55.fa_assembly.RAST.CDS.677 and bin55.fa_assembly.RAST.CDS.2200 and bin55.fa_assembly.RAST.CDS.2031_mRNA and bin55.fa_assembly.RAST.CDS.64 and bin55.fa_assembly.RAST.CDS.677_mRNA and bin55.fa_assembly.RAST.CDS.2031 and bin55.fa_assembly.RAST.CDS.1782_mRNA and bin55.fa_assembly.RAST.CDS.68 and bin55.fa_assembly.RAST.CDS.1959_mRNA and bin55.fa_assembly.RAST.CDS.64_mRNA)
   Rhea 31210; KEGG R04751; MetaNetX MNXR109093

10. (S)-3-Hydroxybutanoyl-CoA hydro-lyase, EC 4.2.1.17, 4.2.1.55, 4.2.1.-
   (S)-3-Hydroxybutyryl-CoA → H2O + Crotonyl-CoA  (cytosol)
   Genes: bin55.fa_assembly.RAST.CDS.72 and bin55.fa_assembly.RAST.CDS.72_mRNA and bin55.fa_assembly.RAST.CDS.1278_mRNA and bin55.fa_assembly.RAST.CDS.1632_mRNA and bin55.fa_assembly.RAST.CDS.952_mRNA and bin55.fa_assembly.RAST.CDS.1278 and bin55.fa_assembly.RAST.CDS.653 and bin55.fa_assembly.RAST.CDS.1632 and bin55.fa_assembly.RAST.CDS.952
   Rhea 26561; KEGG R03026; MetaNetX MNXR97883

11. Octanoyl-CoA:oxygen 2-oxidoreductase, EC 1.3.99.13, 1.3.99.-, 1.3.99.3, 1.3.3.6
   FAD + H+ + Octanoyl-CoA ⇌ FADH2 + (2E)-Octenoyl-CoA  (cytosol)
   Genes: (bin55.fa_assembly.RAST.CDS.184 and bin55.fa_assembly.RAST.CDS.617) or (bin55.fa_assembly.RAST.CDS.770_mRNA and bin55.fa_assembly.RAST.CDS.1782 and bin55.fa_assembly.RAST.CDS.1959 and bin55.fa_assembly.RAST.CDS.68_mRNA and bin55.fa_assembly.RAST.CDS.2200_mRNA and bin55.fa_assembly.RAST.CDS.770 and bin55.fa_assembly.RAST.CDS.677 and bin55.fa_assembly.RAST.CDS.2200 and bin55.fa_assembly.RAST.CDS.2031_mRNA and bin55.fa_assembly.RAST.CDS.64 and bin55.fa_assembly.RAST.CDS.677_mRNA and bin55.fa_assembly.RAST.CDS.2031 and bin55.fa_assembly.RAST.CDS.1782_mRNA and bin55.fa_assembly.RAST.CDS.68 and bin55.fa_assembly.RAST.CDS.1959_mRNA and bin55.fa_assembly.RAST.CDS.64_mRNA)
   Rhea 30946; KEGG R03777; MetaNetX MNXR95304

12. acyl-CoA dehydrogenase (octanoyl-CoA)
   NADH + H+ + (2E)-Octenoyl-CoA → NAD + Octanoyl-CoA  (cytosol)
   Genes: bin55.fa_assembly.RAST.CDS.617_mRNA and bin55.fa_assembly.RAST.CDS.184 and bin55.fa_assembly.RAST.CDS.617 and bin55.fa_assembly.RAST.CDS.184_mRNA
   MetaNetX MNXR95310

13. acyl-CoA dehydrogenase (tetradecanoyl-CoA)
   NADH + H+ + (2E)-Tetradecenoyl-CoA → NAD + Myristoyl-CoA  (cytosol)
   Genes: bin55.fa_assembly.RAST.CDS.617_mRNA and bin55.fa_assembly.RAST.CDS.184 and bin55.fa_assembly.RAST.CDS.617 and bin55.fa_assembly.RAST.CDS.184_mRNA
   MetaNetX MNXR95315

14. Tetradecanoyl-CoA:(acceptor) 2,3-oxidoreductase, EC 1.3.99.13, 1.3.99.-, 1.3.99.3, 1.3.3.6
   FAD + H+ + Myristoyl-CoA ⇌ FADH2 + (2E)-Tetradecenoyl-CoA  (cytosol)
   Genes: bin55.fa_assembly.RAST.CDS.770_mRNA and bin55.fa_assembly.RAST.CDS.1782 and bin55.fa_assembly.RAST.CDS.1959 and bin55.fa_assembly.RAST.CDS.68_mRNA and bin55.fa_assembly.RAST.CDS.2200_mRNA and bin55.fa_assembly.RAST.CDS.770 and bin55.fa_assembly.RAST.CDS.677 and bin55.fa_assembly.RAST.CDS.2200 and bin55.fa_assembly.RAST.CDS.2031_mRNA and bin55.fa_assembly.RAST.CDS.64 and bin55.fa_assembly.RAST.CDS.677_mRNA and bin55.fa_assembly.RAST.CDS.2031 and bin55.fa_assembly.RAST.CDS.1782_mRNA and bin55.fa_assembly.RAST.CDS.68 and bin55.fa_assembly.RAST.CDS.1959_mRNA and bin55.fa_assembly.RAST.CDS.64_mRNA
   Rhea 28361; KEGG R03990; MetaNetX MNXR95300

Subsystem: Fatty Acid Degradation